AGORA2 Streptococcus pneumoniae GA17371: Glycerophospholipid metabolism
Organism: Streptococcus pneumoniae GA17371
123 reactions and 15 genes.

- 14-methyl-hexa-decanoyl-ACP + Coenzyme A <-> acyl carrier protein + fa12coa,Anteiso-C17:0 CoA Anteisoheptadecanoyl-CoA in the cytosol. 14-methyl-hexa-decanoyl-ACP[acyl-carrier-protein] transferase (EC 2.3.1.180), encoded by SPAR45_RS05770.
- 2-methylbutanoyl-CoA(4-) + acyl carrier protein <-> 2-methylbutanoyl-ACP,2-methylbutyryl-ACP + Coenzyme A in the cytosol. 2-methylbutanoyl-CoA[acyl-carrier-protein] transferase (EC 2.3.1.180), encoded by SPAR45_RS05770.
- 12-methyl-tetra-decanoyl-ACP + Coenzyme A <-> acyl carrier protein + fa4coa,Anteiso-C15:0 CoA Anteisopentadecanoyl-CoA in the cytosol. 12-methyl-tetra-decanoyl-ACP[acyl-carrier-protein] transferase (EC 2.3.1.180), encoded by SPAR45_RS05770.
- acyl carrier protein + isobutyryl-CoA(4-) <-> 2-methylpropionyl-ACP,isobutyryl-ACP + Coenzyme A in the cytosol. 2-methylpropionyl-CoA[acyl-carrier-protein] transferase (EC 2.3.1.180), encoded by SPAR45_RS05770.
- 14-methyl-pentadecanoyl-ACP + Coenzyme A <-> acyl carrier protein + fa6coa,Iso-C16:0 CoA Isohexadecanoyl-CoA in the cytosol. 14-methyl-pentadecanoyl-ACP[acyl-carrier-protein] transferase (EC 2.3.1.180), encoded by SPAR45_RS05770.
- 15-methyl-hexa-decanoyl-ACP + Coenzyme A <-> acyl carrier protein + fa11coa, Iso-C17:0 CoA Isoheptadecanoyl-CoA in the cytosol. 15-methyl-hexa-decanoyl-ACP[acyl-carrier-protein] transferase (EC 2.3.1.180), encoded by SPAR45_RS05770.
- 13-methyl-tetra-decanoyl-ACP + Coenzyme A <-> acyl carrier protein + fa3coa,Iso-C15:0 CoA Isopentadecanoyl-CoA in the cytosol. 13-methyl-tetra-decanoyl-ACP[acyl-carrier-protein] transferase (EC 2.3.1.180), encoded by SPAR45_RS05770.
- 12-methyl-tridecanoyl-ACP + Coenzyme A <-> acyl carrier protein + fa1coa,Iso-C14:0 CoA Isotetradecanoyl-CoA in the cytosol. 12-methyl-tridecanoyl-ACP[acyl-carrier-protein] transferase (EC 2.3.1.180), encoded by SPAR45_RS05770.
- acyl carrier protein + Isovaleryl-CoA <-> 3-methylbutanoyl-ACP,isovaleryl-ACP + Coenzyme A in the cytosol. 3-methylbutanoyl-CoA[acyl-carrier-protein] transferase (EC 2.3.1.180), encoded by SPAR45_RS05770.
- Coenzyme A + Palmitoyl-ACP (n-C16:0ACP) <-> acyl carrier protein + Palmitoyl-CoA (n-C16:0CoA) in the cytosol. hexadecanoyl-ACP[acyl-carrier-protein] transferase (EC 2.3.1.180), encoded by SPAR45_RS05770.
- Coenzyme A + Octadecanoyl-ACP (n-C18:0ACP) <-> acyl carrier protein + Stearoyl-CoA (n-C18:0CoA) in the cytosol. stearyl-ACP[acyl-carrier-protein] transferase (EC 2.3.1.180), encoded by SPAR45_RS05770.
- Coenzyme A + Myristoyl-ACP (n-C14:0ACP) <-> acyl carrier protein + Tetradecanoyl-CoA (n-C14:0CoA) in the cytosol. tetradecanoyl-ACP[acyl-carrier-protein] transferase (EC 2.3.1.180), encoded by SPAR45_RS05770.
- 1-tetradecanoyl-sn-glycerol 3-phosphate + Tetradecanoyl-CoA (n-C14:0CoA) -> Coenzyme A + 1,2-ditetradecanoyl-sn-glycerol 3-phosphate in the cytosol. myristoyl-1-acylglycerol-3-phosphate O-acyltransferase (EC 2.3.1.51), encoded by SPAR45_RS11015.
- CTP + proton + 1,2-ditetradecanoyl-sn-glycerol 3-phosphate -> CDP-1,2-ditetradecanoylglycerol + Diphosphate in the cytosol. CDP-diacylglycerol synthetase (n-C14:0) (EC 2.7.7.41), encoded by SPAR45_RS05065.
- CDP-1,2-ditetradecanoylglycerol + Glycerol 3-phosphate -> CMP + proton + Phosphatidylglycerophosphate (ditetradecanoyl, n-C14:0) in the cytosol. Phosphatidylglycerol synthase (n-C14:0) (EC 2.7.8.5), encoded by SPAR45_RS14160.
- Water + Phosphatidylglycerophosphate (ditetradecanoyl, n-C14:0) -> Phosphatidylglycerol (ditetradecanoyl, n-C14:0) + hydrogenphosphate in the cytosol. phosphatidylglycerol phosphate phosphatase (n-C14:0) (EC 3.1.3.27), encoded by SPAR45_RS12440.
- 2 Phosphatidylglycerol (ditetradecanoyl, n-C14:0) <-> cardiolipin (tetratetradecanoyl, n-C14:0) + Glycerol in the cytosol. myristoyl-cardiolipin synthase (EC 2.7.8.-), encoded by SPAR45_RS04760.
- 2 Phosphatidylglycerol (dihexadecanoyl, n-C16:0) <-> cardiolipin (tetrahexadecanoyl, n-C16:0) + Glycerol in the cytosol. palmitoyl-cardiolipin synthase (EC 2.7.8.-), encoded by SPAR45_RS04760.
- 2 Phosphatidylglycerol (dioctadecanoyl, n-C18:0) <-> cardiolipin (tetraoctadecanoyl, n-C18:0) + Glycerol in the cytosol. stearoyl-cardiolipin synthase (EC 2.7.8.-), encoded by SPAR45_RS04760.
- 2 Phosphatidylglycerol (12-methyl-tetradecanoyl, anteiso-C15) <-> cardiolipin (12-methyl-tetradecanoyl, anteiso-C15) + Glycerol in the cytosol. anteisopentadecanoyl-cardiolipin synthase (EC 2.7.8.-), encoded by SPAR45_RS04760.
- 2 Phosphatidylglycerol (14-methyl-hexadecanoyl, anteiso-C17) <-> cardiolipin (14-methyl-hexadecanoyl, anteiso-C17) + Glycerol in the cytosol. anteisoheptadecanoyl-cardiolipin synthase (EC 2.7.8.-), encoded by SPAR45_RS04760.
- 2 Phosphatidylglycerol (12-methyltridecanoyl, iso-C14) <-> cardiolipin (12-methyl-tridecanoyl, iso-C14) + Glycerol in the cytosol. isotetradecanoyl-cardiolipin synthase (EC 2.7.8.-), encoded by SPAR45_RS04760.
- 2 Phosphatidylglycerol (13-methyltetradecanoyl, iso-C15) <-> cardiolipin (13-methyl-tetradecanoyl, iso-C15) + Glycerol in the cytosol. isopentadecanoyl-cardiolipin synthase (EC 2.7.8.-), encoded by SPAR45_RS04760.
- 2 Phosphatidylglycerol (14-methylpentadecanoyl, iso-C16) <-> cardiolipin (14-methyl-pentadecanoyl, iso-C16) + Glycerol in the cytosol. isohexadecanoyl-cardiolipin synthase (EC 2.7.8.-), encoded by SPAR45_RS04760.
- 2 Phosphatidylglycerol (15-methyl-hexadecanoyl, iso-C17) <-> cardiolipin (15-methyl-hexadecanoyl, iso-C17) + Glycerol in the cytosol. isoheptadecanoyl-cardiolipin synthase (EC 2.7.8.-), encoded by SPAR45_RS04760.
- Glycerol + Nicotinamide adenine dinucleotide -> glycerone + proton + Nicotinamide adenine dinucleotide - reduced in the cytosol. Glycerol dehydrogenase (EC 1.1.1.6), encoded by SPAR45_RS05025.
- ATP + Glycerol -> ADP + Glycerol 3-phosphate + proton in the cytosol. Glycerol Kinase (EC 2.7.1.30), no gene assigned.
- Dodecanoyl-ACP (n-C12:0ACP) + Glycerol 3-phosphate -> 1-acyl-sn-glycerol 3-phosphate(2-) + acyl carrier protein in the cytosol. glycerol-3-phosphate acyltransferase (C12:0) (EC 2.3.1.15), encoded by SPAR45_RS07625 and SPAR45_RS03975.
- 1-acyl-sn-glycerol 3-phosphate(2-) + Dodecanoyl-ACP (n-C12:0ACP) -> acyl carrier protein + 1,2-didodecanoyl-sn-glycerol 3-phosphate in the cytosol. 1-tetradecanoyl-sn-glycerol 3-phosphate O-acyltransferase (n-C12:0) (EC 2.3.1.51), encoded by SPAR45_RS11015.
- CTP + proton + 1,2-didodecanoyl-sn-glycerol 3-phosphate -> CDP-1,2-didodecanoylglycerol + Diphosphate in the cytosol. CDP-diacylglycerol synthetase (n-C12:0) (EC 2.7.7.41), encoded by SPAR45_RS05065.
- CDP-1,2-didodecanoylglycerol + Glycerol 3-phosphate -> CMP + proton + Phosphatidylglycerophosphate (didodecanoyl, n-C12:0) in the cytosol. Phosphatidylglycerol synthase (n-C12:0) (EC 2.7.8.5), encoded by SPAR45_RS14160.
- Water + Phosphatidylglycerophosphate (didodecanoyl, n-C12:0) -> Phosphatidylglycerol (didodecanoyl, n-C12:0) + hydrogenphosphate in the cytosol. phosphatidylglycerol phosphate phosphatase (n-C14:0) (EC 3.1.3.27), encoded by SPAR45_RS12440.
- Glycerol 3-phosphate + Myristoyl-ACP (n-C14:0ACP) -> 1-tetradecanoyl-sn-glycerol 3-phosphate + acyl carrier protein in the cytosol. glycerol-3-phosphate acyltransferase (C14:0) (EC 2.3.1.15), encoded by SPAR45_RS03975 and SPAR45_RS07625.
- 1-tetradecanoyl-sn-glycerol 3-phosphate + Myristoyl-ACP (n-C14:0ACP) -> acyl carrier protein + 1,2-ditetradecanoyl-sn-glycerol 3-phosphate in the cytosol. 1-tetradecanoyl-sn-glycerol 3-phosphate O-acyltransferase (n-C14:0) (EC 2.3.1.51), encoded by SPAR45_RS11015.
- Glycerol 3-phosphate + cis-tetradec-7-enoyl-[acyl-carrier protein] (n-C14:1) -> 1-tetradec-7-enoyl-sn-glycerol 3-phosphate + acyl carrier protein in the cytosol. glycerol-3-phosphate acyltransferase (C14:1) (EC 2.3.1.15), encoded by SPAR45_RS07625 and SPAR45_RS03975.
- 1-tetradec-7-enoyl-sn-glycerol 3-phosphate + cis-tetradec-7-enoyl-[acyl-carrier protein] (n-C14:1) -> acyl carrier protein + 1,2-ditetradec-7-enoyl-sn-glycerol 3-phosphate in the cytosol. 1-tetradec-7-enoyl-sn-glycerol 3-phosphate O-acyltransferase (n-C14:1) (EC 2.3.1.51), encoded by SPAR45_RS11015.
- CTP + proton + 1,2-ditetradec-7-enoyl-sn-glycerol 3-phosphate -> CDP-1,2-ditetradec-7-enoylglycerol + Diphosphate in the cytosol. CDP-diacylglycerol synthetase (n-C14:1) (EC 2.7.7.41), encoded by SPAR45_RS05065.
- CDP-1,2-ditetradec-7-enoylglycerol + Glycerol 3-phosphate -> CMP + proton + Phosphatidylglycerophosphate (ditetradec-7-enoyl, n-C14:1) in the cytosol. Phosphatidylglycerol synthase (n-C14:1) (EC 2.7.8.5), encoded by SPAR45_RS14160.
- Water + Phosphatidylglycerophosphate (ditetradec-7-enoyl, n-C14:1) -> Phosphatidylglycerol (ditetradec-7-enoyl, n-C14:1) + hydrogenphosphate in the cytosol. phosphatidylglycerol phosphate phosphatase (n-C14:1) (EC 3.1.3.27), encoded by SPAR45_RS12440.
- Glycerol 3-phosphate + Palmitoyl-ACP (n-C16:0ACP) -> 1-hexadecanoyl-sn-glycerol 3-phosphate + acyl carrier protein in the cytosol. glycerol-3-phosphate acyltransferase (C16:0) (EC 2.3.1.15), encoded by SPAR45_RS03975 and SPAR45_RS07625.
- 1-hexadecanoyl-sn-glycerol 3-phosphate + Palmitoyl-CoA (n-C16:0CoA) -> Coenzyme A + 1,2-dihexadecanoyl-sn-glycerol 3-phosphate in the cytosol. palmitoyl-1-acylglycerol-3-phosphate O-acyltransferase (EC 2.3.1.51), encoded by SPAR45_RS11015.
- CTP + proton + 1,2-dihexadecanoyl-sn-glycerol 3-phosphate -> CDP-1,2-dihexadecanoylglycerol + Diphosphate in the cytosol. CDP-diacylglycerol synthetase (n-C16:0) (EC 2.7.7.41), encoded by SPAR45_RS05065.
- CDP-1,2-dihexadecanoylglycerol + Glycerol 3-phosphate -> CMP + proton + Phosphatidylglycerophosphate (dihexadecanoyl, n-C16:0) in the cytosol. Phosphatidylglycerol synthase (n-C16:0) (EC 2.7.8.5), encoded by SPAR45_RS14160.
- Water + Phosphatidylglycerophosphate (dihexadecanoyl, n-C16:0) -> Phosphatidylglycerol (dihexadecanoyl, n-C16:0) + hydrogenphosphate in the cytosol. phosphatidylglycerol phosphate phosphatase (n-C16:0) (EC 3.1.3.27), encoded by SPAR45_RS12440.
- 1-hexadecanoyl-sn-glycerol 3-phosphate + Palmitoyl-ACP (n-C16:0ACP) -> acyl carrier protein + 1,2-dihexadecanoyl-sn-glycerol 3-phosphate in the cytosol. 1-hexadecanoyl-sn-glycerol 3-phosphate O-acyltransferase (n-C16:0) (EC 2.3.1.51), encoded by SPAR45_RS11015.
- Glycerol 3-phosphate + cis-hexadec-9-enoyl-[acyl-carrier protein] (n-C16:1) -> 1-hexadec-9-enoyl-sn-glycerol 3-phosphate + acyl carrier protein in the cytosol. glycerol-3-phosphate acyltransferase (C16:1) (EC 2.3.1.15), encoded by SPAR45_RS07625 and SPAR45_RS03975.
- 1-hexadec-9-enoyl-sn-glycerol 3-phosphate + cis-hexadec-9-enoyl-[acyl-carrier protein] (n-C16:1) -> acyl carrier protein + 1,2-dihexadec-9-enoyl-sn-glycerol 3-phosphate in the cytosol. 1-hexadec-7-enoyl-sn-glycerol 3-phosphate O-acyltransferase (n-C16:1) (EC 2.3.1.51), encoded by SPAR45_RS11015.
- CTP + proton + 1,2-dihexadec-9-enoyl-sn-glycerol 3-phosphate -> CDP-1,2-dihexadec-9-enoylglycerol + Diphosphate in the cytosol. CDP-diacylglycerol synthetase (n-C16:1) (EC 2.7.7.41), encoded by SPAR45_RS05065.
- CDP-1,2-dihexadec-9-enoylglycerol + Glycerol 3-phosphate -> CMP + proton + Phosphatidylglycerophosphate (dihexadec-9-enoyl, n-C16:1) in the cytosol. Phosphatidylglycerol synthase (n-C16:1) (EC 2.7.8.5), encoded by SPAR45_RS14160.
- Water + Phosphatidylglycerophosphate (dihexadec-9-enoyl, n-C16:1) -> Phosphatidylglycerol (dihexadec-9-enoyl, n-C16:1) + hydrogenphosphate in the cytosol. phosphatidylglycerol phosphate phosphatase (n-C16:1) (EC 3.1.3.27), encoded by SPAR45_RS12440.
- Glycerol 3-phosphate + Octadecanoyl-ACP (n-C18:0ACP) -> 1-octadecanoyl-sn-glycerol 3-phosphate + acyl carrier protein in the cytosol. glycerol-3-phosphate acyltransferase (C18:0) (EC 2.3.1.15), encoded by SPAR45_RS03975 and SPAR45_RS07625.
- 1-octadecanoyl-sn-glycerol 3-phosphate + Stearoyl-CoA (n-C18:0CoA) -> Coenzyme A + 1,2-dioctadecanoyl-sn-glycerol 3-phosphate in the cytosol. stearoyl-1-acylglycerol-3-phosphate O-acyltransferase (EC 2.3.1.51), encoded by SPAR45_RS11015.
- CTP + proton + 1,2-dioctadecanoyl-sn-glycerol 3-phosphate -> CDP-1,2-dioctadecanoylglycerol + Diphosphate in the cytosol. CDP-diacylglycerol synthetase (n-C18:0) (EC 2.7.7.41), encoded by SPAR45_RS05065.
- CDP-1,2-dioctadecanoylglycerol + Glycerol 3-phosphate -> CMP + proton + Phosphatidylglycerophosphate (dioctadecanoyl, n-C18:0) in the cytosol. Phosphatidylglycerol synthase (n-C18:0) (EC 2.7.8.5), encoded by SPAR45_RS14160.
- Water + Phosphatidylglycerophosphate (dioctadecanoyl, n-C18:0) -> Phosphatidylglycerol (dioctadecanoyl, n-C18:0) + hydrogenphosphate in the cytosol. phosphatidylglycerol phosphate phosphatase (n-C18:0) (EC 3.1.3.27), encoded by SPAR45_RS12440.
- CDP-1,2-dioctadecanoylglycerol + L-serine -> CMP + proton + phosphatidylserine (dioctadecanoyl, n-C18:0) in the cytosol. Phosphatidylserine syntase (n-C18:0) (EC 2.7.8.8), no gene assigned.
- proton + phosphatidylserine (dioctadecanoyl, n-C18:0) -> Carbon dioxide + phosphatidylethanolamine (dioctadecanoyl, n-C18:0) in the cytosol. Phosphatidylserine decarboxylase (n-C18:0) (EC 4.1.1.65), no gene assigned.
- Water + 1,2-dioctadecanoyl-sn-glycerol 3-phosphate -> 1,2-Diacyl-sn-glycerol (dioctadecanoyl, n-C18:0) + hydrogenphosphate in the cytosol. Phosphatidate phosphatase (n-C18:0) (EC 3.1.3.4), no gene assigned.
- 1,2-Diacyl-sn-glycerol (dioctadecanoyl, n-C18:0) + ATP -> ADP + proton + 1,2-dioctadecanoyl-sn-glycerol 3-phosphate in the cytosol. diacylglycerol kinase (n-C18:0) (EC 2.7.1.107), encoded by SPAR45_RS10600.
- 1-octadecanoyl-sn-glycerol 3-phosphate + Octadecanoyl-ACP (n-C18:0ACP) -> acyl carrier protein + 1,2-dioctadecanoyl-sn-glycerol 3-phosphate in the cytosol. 1-octadecanoyl-sn-glycerol 3-phosphate O-acyltransferase (n-C18:0) (EC 2.3.1.51), encoded by SPAR45_RS11015.
- Glycerol 3-phosphate + cis-octadec-11-enoyl-[acyl-carrier protein] (n-C18:1) -> 1-octadec-11-enoyl-sn-glycerol 3-phosphate + acyl carrier protein in the cytosol. glycerol-3-phosphate acyltransferase (C18:1) (EC 2.3.1.15), encoded by SPAR45_RS07625 and SPAR45_RS03975.
- 1-octadec-11-enoyl-sn-glycerol 3-phosphate + cis-octadec-11-enoyl-[acyl-carrier protein] (n-C18:1) -> acyl carrier protein + 1,2-dioctadec-11-enoyl-sn-glycerol 3-phosphate in the cytosol. 1-octadec-7-enoyl-sn-glycerol 3-phosphate O-acyltransferase (n-C18:1) (EC 2.3.1.51), encoded by SPAR45_RS11015.
- CTP + proton + 1,2-dioctadec-11-enoyl-sn-glycerol 3-phosphate -> CDP-1,2-dioctadec-11-enoylglycerol + Diphosphate in the cytosol. CDP-diacylglycerol synthetase (n-C18:1) (EC 2.7.7.41), encoded by SPAR45_RS05065.
- CDP-1,2-dioctadec-11-enoylglycerol + Glycerol 3-phosphate -> CMP + proton + Phosphatidylglycerophosphate (dioctadec-11-enoyl, n-C18:1) in the cytosol. Phosphatidylglycerol synthase (n-C18:1) (EC 2.7.8.5), encoded by SPAR45_RS14160.
- Water + Phosphatidylglycerophosphate (dioctadec-11-enoyl, n-C18:1) -> Phosphatidylglycerol (dioctadec-11-enoyl, n-C18:1) + hydrogenphosphate in the cytosol. phosphatidylglycerol phosphate phosphatase (n-C18:1) (EC 3.1.3.27), encoded by SPAR45_RS12440.
- fa4coa,Anteiso-C15:0 CoA Anteisopentadecanoyl-CoA + Glycerol 3-phosphate + proton -> 1-anteisopentadecanoyl-sn-glycerol 3-phosphate (12-methyl-tetradecanoyl, anteiso-C15) + Coenzyme A in the cytosol. anteisopentadecanoyl-glycerol-3-phosphate O-acyltransferase (EC 2.3.1.15), encoded by SPAR45_RS03975 and SPAR45_RS07625.
- 1-anteisopentadecanoyl-sn-glycerol 3-phosphate (12-methyl-tetradecanoyl, anteiso-C15) + fa4coa,Anteiso-C15:0 CoA Anteisopentadecanoyl-CoA -> Coenzyme A + proton + 1,2-dianteisopentadecanoyl-sn-glycerol 3-phosphate (12-methyl-tetradecanoyl, anteiso-C15) in the cytosol. anteisopentadecanoyl-1-acylglycerol-3-phosphate O-acyltransferase (EC 2.3.1.51), encoded by SPAR45_RS11015.
- CTP + proton + 1,2-dianteisopentadecanoyl-sn-glycerol 3-phosphate (12-methyl-tetradecanoyl, anteiso-C15) -> CDP-1,2-dianteisopentadecanoylglycerol (12-methyl-tetradecanoyl, anteiso-C15) + Diphosphate in the cytosol. anteisopentadecanoyl-phosphatidate cytidylyltransferase (EC 2.7.7.41), encoded by SPAR45_RS05065.
- CDP-1,2-dianteisopentadecanoylglycerol (12-methyl-tetradecanoyl, anteiso-C15) + Glycerol 3-phosphate -> CMP + proton + Phosphatidylglycerophosphate (12-methyl-tetradecanoyl, anteiso-C15) in the cytosol. anteisopentadecanoyl-CDPdiacylglycerolsn-glycerol-3-phosphate 3-phosphatidyltransferase (EC 2.7.8.5), encoded by SPAR45_RS14160.
- Water + Phosphatidylglycerophosphate (12-methyl-tetradecanoyl, anteiso-C15) -> Phosphatidylglycerol (12-methyl-tetradecanoyl, anteiso-C15) + hydrogenphosphate in the cytosol. anteisopentadecanoyl-Phosphatidylglycerophosphate phosphohydrolase (EC 3.1.3.27), encoded by SPAR45_RS12440.
- fa12coa,Anteiso-C17:0 CoA Anteisoheptadecanoyl-CoA + Glycerol 3-phosphate -> 1-anteisoheptadecanoyl-sn-glycerol 3-phosphate (14-methyl-hexadecanoyl, anteiso-C17) + Coenzyme A in the cytosol. anteisoheptadecanoyl-glycerol-3-phosphate O-acyltransferase (EC 2.3.1.15), encoded by SPAR45_RS03975 and SPAR45_RS07625.
- 1-anteisoheptadecanoyl-sn-glycerol 3-phosphate (14-methyl-hexadecanoyl, anteiso-C17) + fa12coa,Anteiso-C17:0 CoA Anteisoheptadecanoyl-CoA -> Coenzyme A + 1,2-dianteisoheptadecanoyl-sn-glycerol 3-phosphate (14-methyl-hexadecanoyl, anteiso-C17) in the cytosol. anteisoheptadecanoyl-1-acylglycerol-3-phosphate O-acyltransferase (EC 2.3.1.51), encoded by SPAR45_RS11015.
- CTP + proton + 1,2-dianteisoheptadecanoyl-sn-glycerol 3-phosphate (14-methyl-hexadecanoyl, anteiso-C17) -> CDP-1,2-dianteisoheptadecanoylglycerol (14-methyl-hexadecanoyl, anteiso-C17) + Diphosphate in the cytosol. anteisoheptadecanoyl-phosphatidate cytidylyltransferase (EC 2.7.7.41), encoded by SPAR45_RS05065.
- CDP-1,2-dianteisoheptadecanoylglycerol (14-methyl-hexadecanoyl, anteiso-C17) + Glycerol 3-phosphate -> CMP + proton + Phosphatidylglycerophosphate (14-methyl-hexadecanoyl, anteiso-C17) in the cytosol. anteisoheptadecanoyl-CDPdiacylglycerolsn-glycerol-3-phosphate 3-phosphatidyltransferase (EC 2.7.8.5), encoded by SPAR45_RS14160.
- Water + Phosphatidylglycerophosphate (14-methyl-hexadecanoyl, anteiso-C17) -> Phosphatidylglycerol (14-methyl-hexadecanoyl, anteiso-C17) + hydrogenphosphate in the cytosol. anteisoheptadecanoyl-Phosphatidylglycerophosphate phosphohydrolase (EC 3.1.3.27), encoded by SPAR45_RS12440.
- CDP-1,2-dianteisoheptadecanoylglycerol (14-methyl-hexadecanoyl, anteiso-C17) + L-serine -> CMP + proton + Phosphatidylserine (14-methyl-hexadecanoyl, anteiso-C17) in the cytosol. anteisoheptadecanoyl-CDPdiacylglycerol-serine O-phosphatidyltransferase (EC 2.7.8.8), no gene assigned.
- proton + Phosphatidylserine (14-methyl-hexadecanoyl, anteiso-C17) -> Carbon dioxide + Phosphatidylethanolamine (14-methyl-hexadecanoyl, anteiso-C17) in the cytosol. anteisoheptadecanoyl-phosphatidylserine decarboxylase (EC 4.1.1.65), no gene assigned.
- Water + 1,2-dianteisoheptadecanoyl-sn-glycerol 3-phosphate (14-methyl-hexadecanoyl, anteiso-C17) -> 1,2-Dianteisoheptadecanoyl-sn-glycerol + hydrogenphosphate in the cytosol. anteisoheptadecanoyl-phosphatidic acid phosphatase (EC 3.1.3.4), no gene assigned.
- 1,2-Dianteisoheptadecanoyl-sn-glycerol + UDPglucose <-> proton + Monoglucosyl-1,2 dianteisoheptadecanoylglycerol + UDP in the cytosol. anteisoheptadecanoyl-UDP-glucosyltransferase (monoglucosyl), no gene assigned.
- Monoglucosyl-1,2 dianteisoheptadecanoylglycerol + UDPglucose <-> Diglucosyl-1,2 dianteisoheptadecanoylglycerol + proton + UDP in the cytosol. anteisoheptadecanoyl-UDP-glucosyltransferase (diglucosyl), no gene assigned.
- 1,2-Dianteisoheptadecanoyl-sn-glycerol + ATP -> ADP + proton + 1,2-dianteisoheptadecanoyl-sn-glycerol 3-phosphate (14-methyl-hexadecanoyl, anteiso-C17) in the cytosol. anteisoheptadecanoyl-Diacylglycerol kinase (EC 2.7.1.107), encoded by SPAR45_RS10600.
- Glycerol 3-phosphate + proton + fa1coa,Iso-C14:0 CoA Isotetradecanoyl-CoA -> 1-isotetradecanoyl-sn-glycerol 3-phosphate (12-methyl-tridecanoyl, iso-C14) + Coenzyme A in the cytosol. isotetradecanoyl-glycerol-3-phosphate O-acyltransferase (EC 2.3.1.15), encoded by SPAR45_RS03975 and SPAR45_RS07625.
- 1-isotetradecanoyl-sn-glycerol 3-phosphate (12-methyl-tridecanoyl, iso-C14) + fa1coa,Iso-C14:0 CoA Isotetradecanoyl-CoA -> Coenzyme A + proton + 1,2-diisotetradecanoyl-sn-glycerol 3-phosphate (12-methyl-tridecanoyl, iso-C14) in the cytosol. isotetradecanoyl-1-acylglycerol-3-phosphate O-acyltransferase (EC 2.3.1.51), encoded by SPAR45_RS11015.
- CTP + proton + 1,2-diisotetradecanoyl-sn-glycerol 3-phosphate (12-methyl-tridecanoyl, iso-C14) -> CDP-1,2-diisotetradecanoylglycerol (12-methyl-tridecanoyl, iso-C14) + Diphosphate in the cytosol. isotetradecanoyl-phosphatidate cytidylyltransferase (EC 2.7.7.41), encoded by SPAR45_RS05065.
- CDP-1,2-diisotetradecanoylglycerol (12-methyl-tridecanoyl, iso-C14) + Glycerol 3-phosphate -> CMP + proton + Phosphatidylglycerophosphate (12-methyltridecanoyl, iso-C14) in the cytosol. isotetradecanoyl-CDPdiacylglycerolsn-glycerol-3-phosphate 3-phosphatidyltransferase (EC 2.7.8.5), encoded by SPAR45_RS14160.
- Water + Phosphatidylglycerophosphate (12-methyltridecanoyl, iso-C14) -> Phosphatidylglycerol (12-methyltridecanoyl, iso-C14) + hydrogenphosphate in the cytosol. isotetradecanoyl-Phosphatidylglycerophosphate phosphohydrolase (EC 3.1.3.27), encoded by SPAR45_RS12440.
- Glycerol 3-phosphate + proton + fa3coa,Iso-C15:0 CoA Isopentadecanoyl-CoA -> 1-isopentadecanoyl-sn-glycerol 3-phosphate (13-methyl-tetradecanoyl, iso-C15) + Coenzyme A in the cytosol. isopentadecanoyl-glycerol-3-phosphate O-acyltransferase (EC 2.3.1.15), encoded by SPAR45_RS03975 and SPAR45_RS07625.
- 1-isopentadecanoyl-sn-glycerol 3-phosphate (13-methyl-tetradecanoyl, iso-C15) + fa3coa,Iso-C15:0 CoA Isopentadecanoyl-CoA -> Coenzyme A + proton + 1,2-diisopentadecanoyl-sn-glycerol 3-phosphate (13-methyl-tetradecanoyl, iso-C15) in the cytosol. isopentadecanoyl-1-acylglycerol-3-phosphate O-acyltransferase (EC 2.3.1.51), encoded by SPAR45_RS11015.
- CTP + proton + 1,2-diisopentadecanoyl-sn-glycerol 3-phosphate (13-methyl-tetradecanoyl, iso-C15) -> CDP-1,2-diisopentadecanoylglycerol (13-methyl-tetradecanoyl, iso-C15) + Diphosphate in the cytosol. isopentadecanoyl-phosphatidate cytidylyltransferase (EC 2.7.7.41), encoded by SPAR45_RS05065.
- CDP-1,2-diisopentadecanoylglycerol (13-methyl-tetradecanoyl, iso-C15) + Glycerol 3-phosphate -> CMP + proton + Phosphatidylglycerophosphate (13-methyltetradecanoyl, iso-C15) in the cytosol. isopentadecanoyl-CDPdiacylglycerolsn-glycerol-3-phosphate 3-phosphatidyltransferase (EC 2.7.8.5), encoded by SPAR45_RS14160.
- Water + Phosphatidylglycerophosphate (13-methyltetradecanoyl, iso-C15) -> Phosphatidylglycerol (13-methyltetradecanoyl, iso-C15) + hydrogenphosphate in the cytosol. isopentadecanoyl-Phosphatidylglycerophosphate phosphohydrolase (EC 3.1.3.27), encoded by SPAR45_RS12440.
- Glycerol 3-phosphate + proton + fa6coa,Iso-C16:0 CoA Isohexadecanoyl-CoA -> 1-isohexadecanoyl-sn-glycerol 3-phosphate (14-methyl-pentadecanoyl, iso-C16) + Coenzyme A in the cytosol. isohexadecanoyl-glycerol-3-phosphate O-acyltransferase (EC 2.3.1.15), encoded by SPAR45_RS03975 and SPAR45_RS07625.
- 1-isohexadecanoyl-sn-glycerol 3-phosphate (14-methyl-pentadecanoyl, iso-C16) + fa6coa,Iso-C16:0 CoA Isohexadecanoyl-CoA -> Coenzyme A + proton + 1,2-diisohexadecanoyl-sn-glycerol 3-phosphate (14-methyl-pentadecanoyl, iso-C16) in the cytosol. isohexadecanoyl-1-acylglycerol-3-phosphate O-acyltransferase (EC 2.3.1.51), encoded by SPAR45_RS11015.
- CTP + proton + 1,2-diisohexadecanoyl-sn-glycerol 3-phosphate (14-methyl-pentadecanoyl, iso-C16) -> CDP-1,2-diisohexadecanoylglycerol (14-methyl-pentadecanoyl, iso-C16) + Diphosphate in the cytosol. isohexadecanoyl-phosphatidate cytidylyltransferase (EC 2.7.7.41), encoded by SPAR45_RS05065.
- CDP-1,2-diisohexadecanoylglycerol (14-methyl-pentadecanoyl, iso-C16) + Glycerol 3-phosphate -> CMP + proton + Phosphatidylglycerophosphate (14-methylpentadecanoyl, iso-C16) in the cytosol. isohexadecanoyl-CDPdiacylglycerolsn-glycerol-3-phosphate 3-phosphatidyltransferase (EC 2.7.8.5), encoded by SPAR45_RS14160.
- Water + Phosphatidylglycerophosphate (14-methylpentadecanoyl, iso-C16) -> Phosphatidylglycerol (14-methylpentadecanoyl, iso-C16) + hydrogenphosphate in the cytosol. isohexadecanoyl-Phosphatidylglycerophosphate phosphohydrolase (EC 3.1.3.27), encoded by SPAR45_RS12440.
- Glycerol 3-phosphate + fa11coa, Iso-C17:0 CoA Isoheptadecanoyl-CoA -> 1-isoheptadecanoyl-sn-glycerol 3-phosphate (15-methyl-hexadecanoyl, iso-C17) + Coenzyme A in the cytosol. isoheptadecanoyl-glycerol-3-phosphate O-acyltransferase (EC 2.3.1.15), encoded by SPAR45_RS03975 and SPAR45_RS07625.
- 1-isoheptadecanoyl-sn-glycerol 3-phosphate (15-methyl-hexadecanoyl, iso-C17) + fa11coa, Iso-C17:0 CoA Isoheptadecanoyl-CoA -> Coenzyme A + 1,2-diisoheptadecanoyl-sn-glycerol 3-phosphate (15-methyl-hexadecanoyl, iso-C17) in the cytosol. isoheptadecanoyl-1-acylglycerol-3-phosphate O-acyltransferase (EC 2.3.1.51), encoded by SPAR45_RS11015.
- CTP + proton + 1,2-diisoheptadecanoyl-sn-glycerol 3-phosphate (15-methyl-hexadecanoyl, iso-C17) -> CDP-1,2-diisoheptadecanoylglycerol (15-methyl-hexadecanoyl, iso-C17) + Diphosphate in the cytosol. isoheptadecanoyl-phosphatidate cytidylyltransferase (EC 2.7.7.41), encoded by SPAR45_RS05065.
- CDP-1,2-diisoheptadecanoylglycerol (15-methyl-hexadecanoyl, iso-C17) + Glycerol 3-phosphate -> CMP + proton + Phosphatidylglycerophosphate (15-methyl-hexadecanoyl, iso-C17) in the cytosol. isoheptadecanoyl-CDPdiacylglycerolsn-glycerol-3-phosphate 3-phosphatidyltransferase (EC 2.7.8.5), encoded by SPAR45_RS14160.
- Water + Phosphatidylglycerophosphate (15-methyl-hexadecanoyl, iso-C17) -> Phosphatidylglycerol (15-methyl-hexadecanoyl, iso-C17) + hydrogenphosphate in the cytosol. isoheptadecanoyl-Phosphatidylglycerophosphate phosphohydrolase (EC 3.1.3.27), encoded by SPAR45_RS12440.
- CDP-1,2-diisoheptadecanoylglycerol (15-methyl-hexadecanoyl, iso-C17) + L-serine -> CMP + proton + Phosphatidylserine (15-methyl-hexadecanoyl, iso-C17) in the cytosol. isoheptadecanoyl-CDPdiacylglycerol-serine O-phosphatidyltransferase (EC 2.7.8.8), no gene assigned.
- proton + Phosphatidylserine (15-methyl-hexadecanoyl, iso-C17) -> Carbon dioxide + Phosphatidylethanolamine (15-methyl-hexadecanoyl, iso-C17) in the cytosol. isoheptadecanoyl-phosphatidylserine decarboxylase (EC 4.1.1.65), no gene assigned.
- Water + 1,2-diisoheptadecanoyl-sn-glycerol 3-phosphate (15-methyl-hexadecanoyl, iso-C17) -> 1,2-Diisoheptadecanoyl-sn-glycerol + hydrogenphosphate in the cytosol. isoheptadecanoyl-phosphatidic acid phosphatase (EC 3.1.3.4), no gene assigned.
- 1,2-Diisoheptadecanoyl-sn-glycerol + ATP -> ADP + proton + 1,2-diisoheptadecanoyl-sn-glycerol 3-phosphate (15-methyl-hexadecanoyl, iso-C17) in the cytosol. isoheptadecanoyl-Diacylglycerol kinase (EC 2.7.1.107), encoded by SPAR45_RS10600.
- CTP + Glycerol 3-phosphate + proton -> CDPglycerol + Diphosphate in the cytosol. glycerol-3-phosphate cytidylyltransferase (EC 2.7.7.39), no gene assigned.
- Glycerol 3-phosphate + Nicotinamide adenine dinucleotide <-> Dihydroxyacetone phosphate + proton + Nicotinamide adenine dinucleotide - reduced in the cytosol. Glycerol-3-Phosphate Dehydrogenase (NAD) (EC 1.1.1.94), encoded by SPAR45_RS13490.
- Glycerol 3-phosphate + Nicotinamide adenine dinucleotide phosphate -> Dihydroxyacetone phosphate + proton + Nicotinamide adenine dinucleotide phosphate - reduced in the cytosol. glycerol-3-phosphate dehydrogenase (NADP) (EC 1.1.1.94), encoded by SPAR45_RS13490.
- Glycerol 3-phosphate + O2 -> Dihydroxyacetone phosphate + Hydrogen peroxide in the cytosol. glycerol 3 phosphate oxidase (EC 1.1.3.21), encoded by SPAR45_RS13955.
- Acetyl-CoA + Water + 2,3,4,5-Tetrahydrodipicolinate <-> N Acetyl L 2 amino 6 oxopimelate + Coenzyme A in the cytosol. apolipoprotein N acyl transferase (EC 2.3.1.-), encoded by 760786.3.22.peg.
- 1,2-Diacyl-sn-glycerol (didodecanoyl, n-C12:0) + ATP -> ADP + proton + 1,2-didodecanoyl-sn-glycerol 3-phosphate in the cytosol. diacylglycerol kinase (n-C12:0) (EC 2.7.1.107), encoded by SPAR45_RS10600.
- 1,2-Diacyl-sn-glycerol (ditetradecanoyl, n-C14:0) + ATP -> ADP + proton + 1,2-ditetradecanoyl-sn-glycerol 3-phosphate in the cytosol. diacylglycerol kinase (n-C14:0) (EC 2.7.1.107), encoded by SPAR45_RS10600.
- 1,2-Diacyl-sn-glycerol (ditetradec-7-enoyl, n-C14:1) + ATP -> ADP + proton + 1,2-ditetradec-7-enoyl-sn-glycerol 3-phosphate in the cytosol. diacylglycerol kinase (n-C14:1) (EC 2.7.1.107), encoded by SPAR45_RS10600.
- 1,2-Diacyl-sn-glycerol (dihexadecanoyl, n-C16:0) + ATP -> ADP + proton + 1,2-dihexadecanoyl-sn-glycerol 3-phosphate in the cytosol. diacylglycerol kinase (n-C16:0) (EC 2.7.1.107), encoded by SPAR45_RS10600.
- 1,2-Diacyl-sn-glycerol (dihexadec-9-enoyl, n-C16:1) + ATP -> ADP + proton + 1,2-dihexadec-9-enoyl-sn-glycerol 3-phosphate in the cytosol. diacylglycerol kinase (n-C16:1) (EC 2.7.1.107), encoded by SPAR45_RS10600.
- 1,2-Diacyl-sn-glycerol (dioctadec-11-enoyl, n-C18:1) + ATP -> ADP + proton + 1,2-dioctadec-11-enoyl-sn-glycerol 3-phosphate in the cytosol. diacylglycerol kinase (n-C18:1) (EC 2.7.1.107), encoded by SPAR45_RS10600.
- sn-Glycero-3-phosphocholine + Water -> Choline + Glycerol 3-phosphate + proton in the cytosol. Glycerophosphodiester Phosphodiesterase (Glycerophosphocholine) (EC 3.1.4.2, 3.1.4.46), encoded by SPAR45_RS12495 or SPAR45_RS12500.
- sn-Glycero-3-phosphoethanolamine + Water -> Ethanolamine + Glycerol 3-phosphate + proton in the cytosol. Glycerophosphodiester phosphodiesterase (Glycerophosphoethanolamine) (EC 3.1.4.46), encoded by SPAR45_RS12500 or SPAR45_RS12495.
- Glycerophosphoglycerol + Water -> Glycerol 3-phosphate + Glycerol + proton in the cytosol. Glycerophosphodiester phosphodiesterase (Glycerophosphoglycerol) (EC 3.1.4.46), encoded by SPAR45_RS12500 or SPAR45_RS12495.
- 1,2-Dianteisopentadecanoyl-sn-glycerol + ATP -> ADP + proton + 1,2-dianteisopentadecanoyl-sn-glycerol 3-phosphate (12-methyl-tetradecanoyl, anteiso-C15) in the cytosol. anteisopentadecanoyl-Diacylglycerol kinase (EC 2.7.1.107), encoded by SPAR45_RS10600.
- 1,2-Diisohexadecanoyl-sn-glycerol + ATP -> ADP + proton + 1,2-diisohexadecanoyl-sn-glycerol 3-phosphate (14-methyl-pentadecanoyl, iso-C16) in the cytosol. isohexadecanoyl-Diacylglycerol kinase (EC 2.7.1.107), encoded by SPAR45_RS10600.
- 1,2-Diisopentadecanoyl-sn-glycerol + ATP -> ADP + proton + 1,2-diisopentadecanoyl-sn-glycerol 3-phosphate (13-methyl-tetradecanoyl, iso-C15) in the cytosol. isopentadecanoyl-Diacylglycerol kinase (EC 2.7.1.107), encoded by SPAR45_RS10600.
- 1,2-Diisotetradecanoyl-sn-glycerol + ATP -> ADP + proton + 1,2-diisotetradecanoyl-sn-glycerol 3-phosphate (12-methyl-tridecanoyl, iso-C14) in the cytosol. isotetradecanoyl-Diacylglycerol kinase (EC 2.7.1.107), encoded by SPAR45_RS10600.

Genes: SPAR45_RS05770, SPAR45_RS11015, 760786.3.22.peg, SPAR45_RS04760, SPAR45_RS10600, SPAR45_RS05065, SPAR45_RS07625, SPAR45_RS03975, SPAR45_RS13490, SPAR45_RS13955, SPAR45_RS05025, SPAR45_RS12495, SPAR45_RS12500, SPAR45_RS12440, SPAR45_RS14160